One subsystem of AGORA2 Cutibacterium acnes SK182, a genome-scale metabolic model of Cutibacterium acnes SK182, version 2.01: 17 reactions and 20 genes.

1. 3-Sulfinoalanine:NAD+ Oxidoreductase
   3-Sulfino-L-alanine + Water + Nicotinamide adenine dinucleotide ⇌ 3-Sulfinopyruvate + Nicotinamide adenine dinucleotide - reduced + Ammonium  (cytosol)
   Genes: HMPREF9205_RS02620

2. homoserine O-trans-acetylase, EC 2.3.1.31
   Acetyl-CoA + L-homoserine ⇌ O-Acetyl-L-homoserine + Coenzyme A  (cytosol)
   Genes: 679193.4.782.peg

3. 3-Mercaptolactate:NAD+ Oxidoreductase, EC 1.1.1.27
   3-Mercaptolactate + Nicotinamide adenine dinucleotide ⇌ proton + 3-mercaptopyruvate + Nicotinamide adenine dinucleotide - reduced  (cytosol)
   Genes: HMPREF9205_RS03820 or HMPREF9205_RS03015 or WP_002515491.1 or HMPREF9205_RS08660

4. 3-Mercaptopyruvate:Cyanide Sulfurtransferase, EC 2.8.1.2
   3-mercaptopyruvate + Sulfite → Pyruvate + thiosulfate(2-)  (cytosol)
   Genes: HMPREF9205_RS05020

5. cysteine synthase (Thiosulfate), EC 2.5.1.47
   O-Acetyl-L-serine + Reduced thioredoxin + thiosulfate(2-) ⇌ Acetate + L-cysteine + proton + Sulfite + Oxidized thioredoxin  (cytosol)
   Genes: HMPREF9205_RS08300

6. Cysteine Desulfhydrase, EC 4.4.1.1
   L-cysteine + Water → Hydrogen sulfide + Ammonium + Pyruvate  (cytosol)
   Genes: WP_002520374.1

7. cysteine synthase, EC 2.5.1.47
   O-Acetyl-L-serine + Hydrogen sulfide → Acetate + L-cysteine + proton  (cytosol)
   Genes: 679193.4.519_5.peg

8. L-methionine-S-oxide reductase, reversible, EC 1.8.4.13, 1.8.4.14
   L-Methionine Sulfoxide + Reduced thioredoxin ⇌ Water + L-methionine + Oxidized thioredoxin  (cytosol)
   Genes: HMPREF9205_RS09965

9. Methionine Adenosyltransferase, EC 2.5.1.6
   ATP + Water + L-methionine → S-Adenosyl-L-methionine + hydrogenphosphate + Diphosphate  (cytosol)
   Genes: HMPREF9205_RS07215

10. S-adenosyl-L-methionine:myricetin O-methyltransferase
   S-Adenosyl-L-methionine + 3-O-Methylmyricetin ⇌ S-Adenosyl-L-homocysteine + proton + 3,5-O-Dimethylmyricetin  (cytosol)
   Genes: WP_002515421.1

11. S-adenosylhomocysteine nucleosidase reversible, EC 3.2.2.9
   S-Adenosyl-L-homocysteine + Water ⇌ Adenine + S-Ribosyl-L-homocysteine  (cytosol)
   Genes: (WP_002518978.1 or HMPREF9205_RS07695) and HMPREF9205_RS07695

12. S-ribosylhomocysteine cleavage enzyme, EC 4.4.1.21
   S-Ribosyl-L-homocysteine → 4,5-dihydroxy-2,3-pentanedione + L-homocysteine  (cytosol)
   Genes: HMPREF9205_RS01295 or WP_002550628.1 or HMPREF9205_RS12840

13. Cystathionine Beta-Synthase, EC 4.2.1.22
   L-homocysteine + L-serine → L-cystathionine + Water  (cytosol)
   Genes: 679193.4.519_5.peg

14. S-adenosyl-L-methionine:S-adenosyl-L-methionine 3-amino-3-carboxypropyltransferase
   3 S-Adenosyl-L-methionine ⇌ 3 5-Methylthioadenosine + 4 proton + Nicotianamine  (cytosol)
   Genes: HMPREF9205_RS08300

15. 3-Mercaptopyruvate Sulfurtransferase, EC 2.8.1.2
   hydrogen cyanide + 3-mercaptopyruvate → proton + Pyruvate + thiocyanate  (cytosol)
   Genes: HMPREF9205_RS05020

16. Serine acetyltransferase (EC 2.3.1.30)
   Acetyl-CoA + L-serine → O-Acetyl-L-serine + Coenzyme A  (cytosol)
   Genes: 679193.4.1121_1.peg

17. L-Serine Ammonia-Lyase Ec:4.3.1.17
   L-serine → Ammonium + Pyruvate  (cytosol)
   Genes: HMPREF9205_RS01035 and HMPREF9205_RS01035

Genes: HMPREF9205_RS02620, WP_002518978.1, HMPREF9205_RS07695, WP_002515421.1, HMPREF9205_RS08300, WP_002520374.1, 679193.4.519_5.peg, HMPREF9205_RS05020, 679193.4.782.peg, HMPREF9205_RS03820, HMPREF9205_RS03015, WP_002515491.1, HMPREF9205_RS08660, HMPREF9205_RS07215, HMPREF9205_RS09965, HMPREF9205_RS01295, WP_002550628.1, HMPREF9205_RS12840, 679193.4.1121_1.peg, HMPREF9205_RS01035

Subsystem: Methionine and cysteine metabolism